Anaplerotic Reactions in an organism or community that the file does not name
Subsystem of SRR9206458.asm1 (Gibbons-Lab/2021_microbiome_course_data), a genome-scale metabolic model of an organism or community that the file does not name. It holds 5 reactions and 5 genes.
The model file names no subsystems; reactions are grouped by the subsystem or pathway that their identifiers have in BiGG, VMH, KEGG or MetaCyc, so a group may be only a fragment of its pathway.

1. Malic enzyme (NAD) (ME1), EC 1.1.1.38, 1.1.1.39
   L-Malate + NAD+ -> CO2 + NADH + Pyruvate  (cytosol)
   Genes: k141_62_145
   Rhea 12653, 12654; KEGG R00214; MetaNetX MNXR101446

2. Malic enzyme (NADP) (ME2), EC 1.1.1.40
   L-Malate + NADP+ -> CO2 + NADPH + Pyruvate  (cytosol)
   Genes: k141_62_145
   Rhea 18253, 18254; KEGG R00216; MetaNetX MNXR101443

3. Inorganic diphosphatase (PPA), EC 3.6.1.1
   H2O + Diphosphate -> H+ + 2 Phosphate  (cytosol)
   Genes: k141_23_166 or k141_34_46 or k141_46_63
   Rhea 24576, 24577; KEGG R00004; MetaNetX MNXR100808

4. Inorganic triphosphatase (PPA2), EC 3.6.1.25
   H2O + Inorganic triphosphate -> H+ + Phosphate + Diphosphate  (cytosol)
   Genes: k141_23_166
   Rhea 14157, 14158; KEGG R00138; MetaNetX MNXR103069

5. Phosphoenolpyruvate carboxykinase (PPCK), EC 4.1.1.49
   ATP + Oxaloacetate -> ADP + CO2 + Phosphoenolpyruvate  (cytosol)
   Genes: k141_51_154
   Rhea 18617, 18618; KEGG R00341; MetaNetX MNXR103099